211110.3 (emmamglass/PATHGENN): Folate biosynthesis
Organism: Streptococcus agalactiae NEM316
11 reactions and 7 genes.
The model file names no subsystems; reactions are grouped by the subsystem or pathway that their identifiers have in BiGG, VMH, KEGG or MetaCyc, so a group may be only a fragment of its pathway.
The model names genes by KEGG entries, such as san:gbs1584. These are probably homologs, not this organism's own genes.

1. Aminodeoxychorismate Synthase, EC 2.6.1.85
   Chorismate + L-Glutamine <-> ADC + L-Glutamate  (cytosol)
   Genes: san:gbs1584

2. 7,8-dihydrofolate synthetase, EC 6.3.2.12, 6.3.2.17
   ATP + L-Glutamate + Dihydropteroate -> ADP + Phosphate + H+ + Dihydrofolate  (cytosol)
   Genes: sag:SAG1117

3. Aminodeoxychorismate Lyase, EC 4.1.3.38
   ADC -> ABEE + Pyruvate + H+  (cytosol)
   Genes: san:gbs1584

4. (2-amino-4-hydroxy-7,8-dihydropteridin-6-yl)methyl-diphosphate:4-aminobenzoate 2-amino-4-hydroxydihydropteridine-6-methenyltransferase, EC 2.5.1.15
   2-Amino-4-hydroxy-6-hydroxymethyl-7-8-dihydropteridinediphosphate + ABEE -> Dihydropteroate + PPi  (cytosol)
   Genes: sag:SAG1115

5. 2-Amino-4-hydroxy-6-hydroxymethyl-7,8-dihydropteridine:4-, EC 2.5.1.15
   6-hydroxymethyl dihydropterin + ABEE <-> H2O + Dihydropteroate  (cytosol)
   Genes: sag:SAG1115

6. Gtp 8,9-Hydrolase, EC 3.5.4.16
   H2O + GTP -> Formamidopyrimidine nucleoside triphosphate + H+  (cytosol)
   Genes: fva:FV113G1_34140 or san:gbs1183

7. Formamidopyrimidine Nucleoside Triphosphate Amidohydrolase, EC 3.5.4.16
   H2O + Formamidopyrimidine nucleoside triphosphate <-> 2,5-Diaminopyrimidine nucleoside triphosphate + Formate + H+  (cytosol)
   Genes: fva:FV113G1_34140 or san:gbs1183

8. 2,5-Diaminopyrimidine Nucleoside Triphosphate Mutase, EC 3.5.4.16
   2,5-Diaminopyrimidine nucleoside triphosphate <-> 2,5-Diamino-6-(5'-triphosphoryl-3',4'-trihydroxy-2'-oxopentyl)- amino-4-oxopyrimidine  (cytosol)
   Genes: fva:FV113G1_34140 or san:gbs1183

9. 2-Amino-4-Hydroxy-6-(Erythro-1,2,3-Trihydroxypropyl) Dihydropteridine Triphosphate Hydrolase, EC 3.5.4.16
   2,5-Diamino-6-(5'-triphosphoryl-3',4'-trihydroxy-2'-oxopentyl)- amino-4-oxopyrimidine -> 7,8-Dihydroneopterin 3'-triphosphate + H2O  (cytosol)
   Genes: fva:FV113G1_34140 or san:gbs1183

10. Dihydroneopterin Aldolase, EC 4.1.2.25
   Dihydroneopterin <-> Glycolaldehyde + 6-hydroxymethyl dihydropterin  (cytosol)
   Genes: san:gbs1181

11. 2-amino-4-hydroxy-6-hydroxymethyldihydropteridine diphosphokinase, EC 2.7.6.3
   ATP + 6-hydroxymethyl dihydropterin <-> AMP + 2 H+ + 2-Amino-4-hydroxy-6-hydroxymethyl-7-8-dihydropteridinediphosphate  (cytosol)
   Genes: san:gbs1180

Genes: san:gbs1584, sag:SAG1115, fva:FV113G1_34140, san:gbs1183, san:gbs1180, san:gbs1181, sag:SAG1117